One subsystem of Carnobacterium_maltaromaticum_A42_bc86_testmultiplegenomes (TheMEMOLab/SalmonMicrobialGenomeAtlas_SMGA), a genome-scale metabolic model of Carnobacterium maltaromaticum: 9 reactions and 17 genes.

reaction | equation | compartment | EC | gene rule | PMID
Acetyl Coenzyme A C-Acetyltransferase | 2 Acetyl-CoA <=> Acetoacetyl-CoA + CoA | cytosol | 2.3.1.9 | (Carnobacterium_maltaromaticum_A42_bc86__testmultiplegenomes.RAST.CDS.4007 or Carnobacterium_maltaromaticum_A42_bc86__testmultiplegenomes.RAST.CDS.4008) or (Carnobacterium_maltaromaticum_A42_bc86__testmultiplegenomes.RAST.CDS.4008 or Carnobacterium_maltaromaticum_A42_bc86__testmultiplegenomes.RAST.CDS.4007) | -
anthranilate synthase | chorismate + L-glutamine => anthranilate + L-glutamate + H+ + Pyruvate | cytosol | 4.1.3.27 | (Carnobacterium_maltaromaticum_A42_bc86__testmultiplegenomes.RAST.CDS.2137 or Carnobacterium_maltaromaticum_A42_bc86__testmultiplegenomes.RAST.CDS.2134 or Carnobacterium_maltaromaticum_A42_bc86__testmultiplegenomes.RAST.CDS.2136 or Carnobacterium_maltaromaticum_A42_bc86__testmultiplegenomes.RAST.CDS.2135) and Carnobacterium_maltaromaticum_A42_bc86__testmultiplegenomes.RAST.CDS.2133 | -
anthranilate phosphoribosyltransferase | anthranilate + 5-Phospho-alpha-D-ribose 1-diphosphate => Diphosphate + N-(5-Phospho-D-ribosyl)anthranilate | cytosol | 2.4.2.18 | Carnobacterium_maltaromaticum_A42_bc86__testmultiplegenomes.RAST.CDS.2132 or Carnobacterium_maltaromaticum_A42_bc86__testmultiplegenomes.RAST.CDS.2131 | -
phosphoribosylanthranilate isomerase | N-(5-Phospho-D-ribosyl)anthranilate <=> 1-(2-Carboxyphenylamino)-1-deoxy-D-ribulose 5-phosphate | cytosol | 5.3.1.24 | Carnobacterium_maltaromaticum_A42_bc86__testmultiplegenomes.RAST.CDS.2128 or Carnobacterium_maltaromaticum_A42_bc86__testmultiplegenomes.RAST.CDS.2129 | -
indole-3-glycerol-phosphate synthase | 1-(2-Carboxyphenylamino)-1-deoxy-D-ribulose 5-phosphate + H+ => C-(3-Indolyl)-glycerol 3-phosphate + CO2 + H2O | cytosol | 4.1.1.48 | Carnobacterium_maltaromaticum_A42_bc86__testmultiplegenomes.RAST.CDS.2130 | -
tryptophan synthase (indoleglycerol phosphate) | C-(3-Indolyl)-glycerol 3-phosphate + L-serine => Glyceraldehyde 3-phosphate + H2O + L-tryptophan | cytosol | 4.2.1.20 | (Carnobacterium_maltaromaticum_A42_bc86__testmultiplegenomes.RAST.CDS.2125 or Carnobacterium_maltaromaticum_A42_bc86__testmultiplegenomes.RAST.CDS.2127 or Carnobacterium_maltaromaticum_A42_bc86__testmultiplegenomes.RAST.CDS.2126) and (Carnobacterium_maltaromaticum_A42_bc86__testmultiplegenomes.RAST.CDS.2123 or Carnobacterium_maltaromaticum_A42_bc86__testmultiplegenomes.RAST.CDS.2124) | -
(1S,2R)-1-C-(indol-3-yl)glycerol 3-phosphate | C-(3-Indolyl)-glycerol 3-phosphate <=> Glyceraldehyde 3-phosphate + Indole | cytosol | - | (Carnobacterium_maltaromaticum_A42_bc86__testmultiplegenomes.RAST.CDS.2124 or Carnobacterium_maltaromaticum_A42_bc86__testmultiplegenomes.RAST.CDS.2123) and (Carnobacterium_maltaromaticum_A42_bc86__testmultiplegenomes.RAST.CDS.2125 or Carnobacterium_maltaromaticum_A42_bc86__testmultiplegenomes.RAST.CDS.2127 or Carnobacterium_maltaromaticum_A42_bc86__testmultiplegenomes.RAST.CDS.2126) | -
tryptophan synthase (indole) | Indole + L-serine => H2O + L-tryptophan | cytosol | 4.2.1.122, 4.2.1.20 | (Carnobacterium_maltaromaticum_A42_bc86__testmultiplegenomes.RAST.CDS.2123 or Carnobacterium_maltaromaticum_A42_bc86__testmultiplegenomes.RAST.CDS.2124) and (Carnobacterium_maltaromaticum_A42_bc86__testmultiplegenomes.RAST.CDS.2125 or Carnobacterium_maltaromaticum_A42_bc86__testmultiplegenomes.RAST.CDS.2126 or Carnobacterium_maltaromaticum_A42_bc86__testmultiplegenomes.RAST.CDS.2127) | -
anthranilate synthase 2 | chorismate + Ammonium => anthranilate + H2O + H+ + Pyruvate | cytosol | 4.1.3.27 | (Carnobacterium_maltaromaticum_A42_bc86__testmultiplegenomes.RAST.CDS.2137 or Carnobacterium_maltaromaticum_A42_bc86__testmultiplegenomes.RAST.CDS.2134 or Carnobacterium_maltaromaticum_A42_bc86__testmultiplegenomes.RAST.CDS.2136 or Carnobacterium_maltaromaticum_A42_bc86__testmultiplegenomes.RAST.CDS.2135) and Carnobacterium_maltaromaticum_A42_bc86__testmultiplegenomes.RAST.CDS.2133 | -

Subsystem: Tryptophan metabolism